Beta-alanine metabolism in Escherichia coli KTE94
Subsystem of AGORA2 Escherichia coli KTE94, a genome-scale metabolic model of Escherichia coli KTE94, version 2.01. It holds 8 reactions and 19 genes.

- 4-Aminobutanal + H2O + NAD+ → 4-Aminobutanoate + 2 H+ + NADH in the cytosol. Aminobutyraldehyde Dehydrogenase (EC 1.2.1.-, 1.2.1.19, 1.2.1.3), encoded by (WP_001075694.1 or WP_000183978.1 or WP_000153502.1 or WP_001065568.1 or WP_001682864.1) or WGW_RS16120 or (WGW_RS05605 or WP_000799956.1 or WP_001289178.1) or WGW_RS16240. Rhea 19108; KEGG R02549; MetaNetX MNXR95191.
- 4-Aminobutanal + H2O + NADP+ ⇌ 4-Aminobutanoate + 2 H+ + NADPH in the cytosol. 4-Aminobutyraldehyde:nad[c]+ oxidoreductase (EC 1.2.1.3), encoded by WP_000183978.1 or WP_001075694.1 or WP_000153502.1 or WP_001682864.1 or WP_001065568.1. MetaNetX MNXR14923.
- L-aspartate + H+ → beta-alanine + CO2 in the cytosol. Aspartate 1-Decarboxylase (EC 4.1.1.11, 4.1.1.15), encoded by 1169368.3.254.peg. Rhea 19500; KEGG R00489; MetaNetX MNXR96077.
- Anserine + H2O ⇌ 3-Methylhistidine + beta-alanine in the cytosol. beta-Alanyl-N(pai)-methyl-L-histidine hydrolase, encoded by WP_001683422.1.
- beta-Alanopine + H2O + NAD+ ⇌ beta-alanine + H+ + NADH + Pyruvate in the cytosol. N-(D-1-carboxyethyl)-beta-alanine:NAD+ oxidoreductase(beta-alanine-forming), encoded by WGW_RS22885 or WP_000624375.1.
- H2O + N-Acetyl-beta-alanine ⇌ Acetate + beta-alanine in the cytosol. N-Acetyl-beta-alanine amidohydrolase, encoded by WGW_RS19895 or WP_000271171.1 or WP_001442043.1.
- beta-Alanyl-CoA ⇌ H+ + Ammonium + acryloyl-CoA(4-) in the cytosol. beta-Alanyl-CoA cmmonia-lyase, encoded by WGW_RS02855 or WP_001230079.1.
- beta-Aminopropion aldehyde + H2O + NAD+ → beta-alanine + 2 H+ + NADH in the cytosol. Beta-Aminopropion Aldehyde:NAD+ Oxidoreductase, encoded by (WP_001065568.1 or WP_001682864.1 or WP_000153502.1 or WP_000183978.1 or WP_001075694.1) or WGW_RS16240. MetaNetX MNXR95891.

Genes: WP_001075694.1, WP_000183978.1, WP_000153502.1, WP_001065568.1, WP_001682864.1, WGW_RS16120, WGW_RS05605, WP_000799956.1, WP_001289178.1, WGW_RS16240, 1169368.3.254.peg, WGW_RS02855, WP_001230079.1, WP_001683422.1, WGW_RS22885, WP_000624375.1, WGW_RS19895, WP_000271171.1, WP_001442043.1